Aminoacyl-tRNA biosynthesis - Wolbachia endosymbiont of Ostrinia scapulalis
KEGG pathway wek00970
Organism: Wolbachia endosymbiont of Ostrinia scapulalis (Prokaryotes > Bacteria > Alphaproteobacteria > Wolbachia)
Projected from a reference pathway through KEGG orthologs, so not all of it need apply to this organism.
Class: Genetic Information Processing > Translation

## Reactions
L-Tyrosine => L-Tyrosyl-tRNA(Tyr). ATP + L-Tyrosine + tRNA(Tyr) <=> AMP + Diphosphate + L-Tyrosyl-tRNA(Tyr) (R02918, EC 6.1.1.1). Catalysed by tyrosyl-tRNA synthetase: M1L26_000188.
L-Alanine => L-Alanyl-tRNA. ATP + L-Alanine + tRNA(Ala) <=> AMP + Diphosphate + L-Alanyl-tRNA (R03038, EC 6.1.1.7). Catalysed by alanyl-tRNA synthetase: alaS (M1L26_000967).
L-Arginine => L-Arginyl-tRNA(Arg). ATP + L-Arginine + tRNA(Arg) <=> AMP + Diphosphate + L-Arginyl-tRNA(Arg) (R03646, EC 6.1.1.19). Catalysed by arginyl-tRNA synthetase: M1L26_000401.
L-Asparaginyl-tRNA(Asn) => L-Aspartyl-tRNA(Asn). L-Asparaginyl-tRNA(Asn) + L-Glutamate + Orthophosphate + ADP <=> L-Aspartyl-tRNA(Asn) + L-Glutamine + ATP + H2O (R04212, EC 6.3.5.6). Catalysed by aspartyl-tRNA(Asn)/glutamyl-tRNA(Gln) amidotransferase subunit A: gatA (M1L26_000299); aspartyl-tRNA(Asn)/glutamyl-tRNA(Gln) amidotransferase subunit B: gatB (M1L26_000637); aspartyl-tRNA(Asn)/glutamyl-tRNA(Gln) amidotransferase subunit C: gatC (M1L26_000587).
L-Cysteine => L-Cysteinyl-tRNA(Cys). ATP + L-Cysteine + tRNA(Cys) <=> AMP + Diphosphate + L-Cysteinyl-tRNA(Cys) (R03650, EC 6.1.1.16). Catalysed by cysteinyl-tRNA synthetase: cysS (M1L26_000646).
Glutaminyl-tRNA => L-Glutamyl-tRNA(Gln). Glutaminyl-tRNA + L-Glutamate + Orthophosphate + ADP <=> L-Glutamyl-tRNA(Gln) + L-Glutamine + ATP + H2O (R03905, EC 6.3.5.7). Catalysed by aspartyl-tRNA(Asn)/glutamyl-tRNA(Gln) amidotransferase subunit A: gatA; aspartyl-tRNA(Asn)/glutamyl-tRNA(Gln) amidotransferase subunit B: gatB; aspartyl-tRNA(Asn)/glutamyl-tRNA(Gln) amidotransferase subunit C: gatC.
Glycine => Glycyl-tRNA(Gly). ATP + Glycine + tRNA(Gly) <=> AMP + Diphosphate + Glycyl-tRNA(Gly) (R03654, EC 6.1.1.14). Catalysed by glycyl-tRNA synthetase alpha chain: M1L26_000281; glycyl-tRNA synthetase beta chain: glyS (M1L26_000282).
L-Histidine => L-Histidyl-tRNA(His). ATP + L-Histidine + tRNA(His) <=> AMP + Diphosphate + L-Histidyl-tRNA(His) (R03655, EC 6.1.1.21). Catalysed by histidyl-tRNA synthetase: hisS (M1L26_001068).
L-Isoleucine => L-Isoleucyl-tRNA(Ile). ATP + L-Isoleucine + tRNA(Ile) <=> AMP + Diphosphate + L-Isoleucyl-tRNA(Ile) (R03656, EC 6.1.1.5). Catalysed by isoleucyl-tRNA synthetase: ileS (M1L26_000929).
L-Leucine => L-Leucyl-tRNA. ATP + L-Leucine + tRNA(Leu) <=> AMP + Diphosphate + L-Leucyl-tRNA (R03657, EC 6.1.1.4). Catalysed by leucyl-tRNA synthetase: leuS (M1L26_001082).
L-Lysine => L-Lysyl-tRNA. ATP + L-Lysine + tRNA(Lys) <=> AMP + Diphosphate + L-Lysyl-tRNA (R03658, EC 6.1.1.6). Catalysed by lysyl-tRNA synthetase, class I: M1L26_000818.
L-Methionine => L-Methionyl-tRNA. ATP + L-Methionine + tRNA(Met) <=> AMP + Diphosphate + L-Methionyl-tRNA (R03659, EC 6.1.1.10). Catalysed by methionyl-tRNA synthetase: metG (M1L26_000482).
L-Methionyl-tRNA + 10-Formyltetrahydrofolate <=> Tetrahydrofolate + N-Formylmethionyl-tRNA (R03940, EC 2.1.2.9). Catalysed by methionyl-tRNA formyltransferase: fmt (M1L26_001186).
L-Phenylalanine => L-Phenylalanyl-tRNA(Phe). ATP + L-Phenylalanine + tRNA(Phe) <=> AMP + Diphosphate + L-Phenylalanyl-tRNA(Phe) (R03660, EC 6.1.1.20). Catalysed by phenylalanyl-tRNA synthetase alpha chain: pheS (M1L26_000311); phenylalanyl-tRNA synthetase beta chain: pheT (M1L26_000931).
L-Proline => L-Prolyl-tRNA(Pro). ATP + L-Proline + tRNA(Pro) <=> AMP + Diphosphate + L-Prolyl-tRNA(Pro) (R03661, EC 6.1.1.15). Catalysed by prolyl-tRNA synthetase: M1L26_000672.
L-Serine => L-Seryl-tRNA(Ser). ATP + L-Serine + tRNA(Ser) <=> AMP + Diphosphate + L-Seryl-tRNA(Ser) (R03662, EC 6.1.1.11). Catalysed by seryl-tRNA synthetase: serS (M1L26_001005).
L-Threonine => L-Threonyl-tRNA(Thr). ATP + L-Threonine + tRNA(Thr) <=> AMP + Diphosphate + L-Threonyl-tRNA(Thr) (R03663, EC 6.1.1.3). Catalysed by threonyl-tRNA synthetase: thrS (M1L26_001224).
L-Tryptophan => L-Tryptophanyl-tRNA(Trp). ATP + L-Tryptophan + tRNA(Trp) <=> AMP + Diphosphate + L-Tryptophanyl-tRNA(Trp) (R03664, EC 6.1.1.2). Catalysed by tryptophanyl-tRNA synthetase: trpS (M1L26_001039).
L-Valine => L-Valyl-tRNA(Val). ATP + L-Valine + tRNA(Val) <=> AMP + Diphosphate + L-Valyl-tRNA(Val) (R03665, EC 6.1.1.9). Catalysed by valyl-tRNA synthetase: M1L26_000631.
L-Aspartate => L-Aspartyl-tRNA(Asp). tRNA(Asp) + L-Aspartate + ATP <=> L-Aspartyl-tRNA(Asp) + Diphosphate + AMP (R05577, EC 6.1.1.12). Catalysed by aspartyl-tRNA synthetase: aspS (M1L26_000704).
L-Glutamate => L-Glutamyl-tRNA(Glu). tRNA(Glu) + L-Glutamate + ATP <=> L-Glutamyl-tRNA(Glu) + Diphosphate + AMP (R05578, EC 6.1.1.17). Catalysed by glutamyl-tRNA synthetase: M1L26_000538, M1L26_000941.
L-Serine => L-Seryl-tRNA(Sec). ATP + L-Serine + tRNA(Sec) <=> AMP + Diphosphate + L-Seryl-tRNA(Sec) (R08218, EC 6.1.1.11). Catalysed by seryl-tRNA synthetase: serS.
